Model Exported from COBRA Toolbox (emilpaulitz/PCM): MetaCyc:urea cycle
Organism: an organism or community that the file does not name
9 reactions and 6 genes.

1. rxn07456, EC 6.3.5.5
   2 Adenosine 5-triphosphate + Bicarbonate + Ammonia + 5.90822 prot_G00019 => 2 Adenosine 5-diphosphate + Orthophosphate + 2 H+, proton + Carbamoyl phosphate  (chloroplast)
   Genes: ATTaz_0_1G36220

2. 2-(Nomega-L-arginino)succinate arginine-lyase (fumarate-forming) (reversible), EC 4.3.2.1
   L-Arginine + 2 H+, proton + Fumarate + 0.00456731 prot_G01317 => N-(L-Arginino)succinate  (chloroplast)
   Genes: ATTaz_0_5G19230

3. 2-(Nomega-L-arginino)succinate arginine-lyase (fumarate-forming), EC 4.3.2.1
   N-(L-Arginino)succinate + 0.00456731 prot_G01317 => L-Arginine + 2 H+, proton + Fumarate  (chloroplast)
   Genes: ATTaz_0_5G19230

4. L-arginine amidinohydrolase, EC 3.5.3.1
   H2O, water + L-Arginine + 0.00931979 prot_Q9ZPF5 => L-Ornithine + Urea  (chloroplast)
   Genes: At4g08870
   Note: Imported from aragem model, gpr from Uniprot

5. L-arginine amidinohydrolase (reversible), EC 3.5.3.1
   L-Ornithine + Urea + 0.00931979 prot_Q9ZPF5 => H2O, water + L-Arginine  (chloroplast)
   Genes: At4g08870
   Note: Imported from aragem model, gpr from Uniprot

6. Carbamoyl-phosphate:L-ornithine carbamoyltransferase, EC 2.1.3.3
   L-Ornithine + Carbamoyl phosphate + 0.0126741 prot_G00000 => Orthophosphate + L-Citrulline  (chloroplast)
   Genes: ATTaz_0_1G66580

7. Carbamoyl-phosphate:L-ornithine carbamoyltransferase (reversible), EC 2.1.3.3
   Orthophosphate + L-Citrulline + 0.105617 prot_G00000 => L-Ornithine + Carbamoyl phosphate  (chloroplast)
   Genes: ATTaz_0_1G66580

8. L-Citrulline:L-aspartate ligase (AMP-forming), EC 6.3.4.5
   Adenosine 5-triphosphate + Aspartate + L-Citrulline + 0.723137 prot_G01126 => Adenosine 5-monophosphate + Diphosphate, Pyrophosphate + N-(L-Arginino)succinate  (chloroplast)
   Genes: ATTaz_0_4G31920

9. rxn07456, EC 6.3.5.5
   2 Adenosine 5-triphosphate + Bicarbonate + Ammonia + 2.31694 prot_G00924 => 2 Adenosine 5-diphosphate + Orthophosphate + 2 H+, proton + Carbamoyl phosphate  (chloroplast)
   Genes: ATTaz_0_3G36810